Glutathione metabolism in an organism or community that the file does not name
Subsystem of EcanceriGB1 (maureencarey/paradigm), a genome-scale metabolic model of an organism or community that the file does not name. It holds 3 reactions and 1 gene.
The model file names no subsystems; reactions are grouped by the subsystem or pathway that their identifiers have in BiGG, VMH, KEGG or MetaCyc, so a group may be only a fragment of its pathway.

reaction | equation | compartment | EC | gene rule | PMID
GTHPi: Glutathione peridoxase | 2 Reduced glutathione + Hydrogen peroxide => Oxidized glutathione + 2 H2O | cytoplasm | 1.11.1.9 | (ECANGB1_2784-t39_1-p1 and ECANGB1_2784-t39_1-p1) or ECANGB1_2784-t39_1-p1 | -
GTHRDH_syn: Glutathione hydralase (periplasmic) | Reduced glutathione + H2O => Cys Gly + L-Glutamate | cytoplasm | 3.4.19.13 | - | -
GTHPe: Glutathione peroxidase | 2 Reduced glutathione + Hydrogen peroxide => Oxidized glutathione + 2 H2O | extracellular | 1.11.1.9 | - | -